SRR9274708.asm1 (Gibbons-Lab/2021_microbiome_course_data): Vitamins and Cofactor Biosynthesis
Organism: an organism or community that the file does not name
6 reactions and 1 gene.
The model file names no subsystems; reactions are grouped by the subsystem or pathway that their identifiers have in BiGG, VMH, KEGG or MetaCyc, so a group may be only a fragment of its pathway.

reaction | equation | compartment | EC | gene rule | PMID
HMPK2: Hydroxymethylpyrimidine kinase (CTP) | 4-Amino-5-hydroxymethyl-2-methylpyrimidine + CTP -> 4-Amino-2-methyl-5-phosphomethylpyrimidine + CDP + H+ | cytosol | - | k141_23_78 | -
HMPK3: Hydroxymethylpyrimidine kinase (UTP) | 4-Amino-5-hydroxymethyl-2-methylpyrimidine + UTP -> 4-Amino-2-methyl-5-phosphomethylpyrimidine + H+ + UDP | cytosol | - | k141_23_78 | -
HMPK4: Hydroxymethylpyrimidine kinase (GTP) | 4-Amino-5-hydroxymethyl-2-methylpyrimidine + GTP -> 4-Amino-2-methyl-5-phosphomethylpyrimidine + GDP + H+ | cytosol | - | k141_23_78 | -
PPNCL: Phosphopantothenate-cysteine ligase | D-4'-Phosphopantothenate + CTP + L-Cysteine -> N-((R)-4-Phosphopantothenoyl)-L-cysteine + CDP + H+ + Phosphate | cytosol | 6.3.2.5 | - | -
5HBZIDS2: 5-hydroxybenzimidazole synthase | 5-amino-1-(5-phospho-D-ribosyl)imidazole -> 5-hydroxybenzimidazole + Formate + Ammonium + Phosphate | cytosol | - | - | -
5HBZIDMT: 5-hydroxybenzimidazole methyltransferase | 5-hydroxybenzimidazole + 2 S-Adenosyl-L-methionine + NADPH -> 2 S-Adenosyl-L-homocysteine + 5,6-Dimethylbenzimidazole + H2O + H+ + NADP+ | cytosol | - | - | -